Fructose and mannose metabolism in Actinobacillus pleuropneumoniae serovar 10 str D13039
Subsystem of AGORA2 Actinobacillus pleuropneumoniae serovar 10 str D13039, a genome-scale metabolic model of Actinobacillus pleuropneumoniae serovar 10 str D13039, version 2.01. It holds 19 reactions and 34 genes.

1. ATP:D-allose 6-phosphotransferase
   D-Allose + ATP <-> ADP + D-Allose 6-phosphate + proton  (cytosol)
   Genes: nagK

2. ATP:erythritol 4-phosphotransferase
   ATP + Erythritol <-> ADP + D-Erythritol 4-phosphate  (cytosol)
   Genes: APPSER10_RS02075 or glpK

3. Fructose-2, 6-Bisphosphate 2-Phosphatase, EC 3.1.3.46
   beta-D-fructofuranose 2,6-bisphosphate(4-) + Water -> D-Fructose 6-phosphate + hydrogenphosphate  (cytosol)
   Genes: APPSER10_RS03860 or APPSER10_RS09060
   KEGG R02731; MetaNetX MNXR99466

4. ADP:D-fructose-6-phosphate 1-phosphotransferase
   ADP + D-Fructose 6-phosphate <-> AMP + D-Fructose 1,6-bisphosphate + proton  (cytosol)
   Genes: WP_043995158.1 or APPSER10_RS08660 or WP_005613252.1 or APPSER10_RS08590

5. mannitol-1-phosphate 5-dehydrogenase, EC 1.1.1.17
   D-Mannitol 1-phosphate + Nicotinamide adenine dinucleotide <-> D-Fructose 6-phosphate + proton + Nicotinamide adenine dinucleotide - reduced  (cytosol)
   Genes: (WP_005613208.1 or APPSER10_RS08380) or (WP_005613208.1 or APPSER10_RS08380)
   MetaNetX MNXR83262

6. Mannose-6-Phosphate Isomerase, EC 5.3.1.8
   D-Mannose 6-phosphate <-> D-Fructose 6-phosphate  (cytosol)
   Genes: APPSER10_RS07195 or WP_005602007.1
   KEGG R01819; MetaNetX MNXR101382

7. L-fucose isomerase, EC 5.3.1.25
   L-fucose <-> L-fuculose  (cytosol)
   Genes: APPSER10_RS08680 or WP_043995160.1
   MetaNetX MNXR2192

8. L-fuculokinase, EC 2.7.1.51
   ATP + L-fuculose -> ADP + L-Fuculose 1-phosphate + proton  (cytosol)
   Genes: APPSER10_RS08685 or WP_005613273.1
   MetaNetX MNXR2193

9. L-fuculose 1-phosphate aldolase, EC 4.1.2.17
   L-Fuculose 1-phosphate <-> Dihydroxyacetone phosphate + (S)-lactaldehyde  (cytosol)
   Genes: APPSER10_RS08695
   MetaNetX MNXR82812

10. D-Fructose 1-Phosphate D-Glyceraldehyde-3-Phosphate-Lyase, EC 4.1.2.13
   D-Fructose 1-phosphate <-> Dihydroxyacetone phosphate + D-Glyceraldehyde  (cytosol)
   Genes: APPSER10_RS06345
   Rhea 30854; KEGG R02568; MetaNetX MNXR99460

11. Triokinase, EC 2.7.1.28
   ATP + D-Glyceraldehyde -> ADP + Glyceraldehyde 3-phosphate + proton  (cytosol)
   Genes: APPSER10_RS00845 or WP_005611251.1
   KEGG R01059; MetaNetX MNXR104940

12. Fucokinase, EC 2.7.1.52
   ATP + L-fucose -> ADP + L-Fucose 1-phosphate + proton  (cytosol)
   Genes: WP_005611489.1 or APPSER10_RS01920
   MetaNetX MNXR99595

13. Hexokinase (D-Mannose:ATP), EC 2.7.1.1, 2.7.1.7
   ATP + D-Mannose -> ADP + proton + D-Mannose 6-phosphate  (cytosol)
   Rhea 11031; KEGG R01326; MetaNetX MNXR95795

14. Phosphomannomutase, EC 5.4.2.8
   D-Mannose 1-phosphate <-> D-Mannose 6-phosphate  (cytosol)
   Genes: WP_005600807.1 or APPSER10_RS03265 or WP_005611830.1
   Rhea 11143; KEGG R01818; MetaNetX MNXR101729

15. Mannose-1-Phosphate Guanylyltransferase (GDP), EC 2.7.7.22
   GDP + proton + D-Mannose 1-phosphate -> GDP-alpha-D-mannose(2-) + hydrogenphosphate  (cytosol)
   Genes: APPSER10_RS08140 or APPSER10_RS08140
   Rhea 12908; KEGG R00883; MetaNetX MNXR101376

16. salicylaldehyde:NAD+ oxidoreductase
   Water + Nicotinamide adenine dinucleotide + Salicylaldehyde <-> 2 proton + Nicotinamide adenine dinucleotide - reduced + Salicylic acid, o-Hydroxybenzoic acid  (cytosol)
   Genes: APPSER10_RS00160 or WP_005611109.1 or DRF63_RS06660 or APPSER10_RS06215

17. xylose isomerase, EC 5.3.1.5
   D-glucose <-> D-Fructose  (cytosol)
   Genes: xylA or APPSER10_RS09920
   MetaNetX MNXR93649

18. Hexokinase (D-Fructose:ATP), EC 2.7.1.1, 2.7.1.4
   ATP + D-Fructose -> ADP + D-Fructose 6-phosphate + proton  (cytosol)
   KEGG R00867; MetaNetX MNXR100614

19. Ketohexokinase, EC 2.7.1.3
   ATP + D-Fructose -> ADP + D-Fructose 1-phosphate + proton  (cytosol)
   Genes: APPSER10_RS07750
   Rhea 18148; KEGG R00866; MetaNetX MNXR100936

Genes: nagK, WP_043995158.1, APPSER10_RS08660, WP_005613252.1, APPSER10_RS08590, APPSER10_RS02075, glpK, APPSER10_RS06345, APPSER10_RS03860, APPSER10_RS09060, APPSER10_RS08680, WP_043995160.1, APPSER10_RS08685, WP_005613273.1, APPSER10_RS08695, WP_005611489.1, APPSER10_RS01920, APPSER10_RS07750, WP_005613208.1, APPSER10_RS08380, APPSER10_RS08140, APPSER10_RS07195, WP_005602007.1, WP_005600807.1, APPSER10_RS03265, WP_005611830.1, APPSER10_RS00160, WP_005611109.1, DRF63_RS06660, APPSER10_RS06215, APPSER10_RS00845, WP_005611251.1, xylA, APPSER10_RS09920